205920.11 (emmamglass/PATHGENN): Reactions with no subsystem
Organism: Ehrlichia chaffeensis str. Arkansas
26 reactions and 29 genes.
The model names genes by KEGG entries, such as ech:ECH_0992. These are probably homologs, not this organism's own genes.

- Dihydrolipoamide + NAD <=> Lipoamide + NADH + H+ in the cytosol. Dihydrolipoamide Dehydrogenase (EC 1.8.1.4), encoded by ech:ECH_0992 or ech:ECH_0509.
- 3-Methyl-2-oxobutanoate + H+ + Lipoamide => S-(2-Methylpropionyl)-dihydrolipoamide + CO2 in the cytosol. 3-Methyl-2-Oxobutanoate:Lipoamide Oxidoreductase(Decarboxylating And Acceptor-2-Methylpropanoylating) (EC 1.2.4.4), encoded by phm:PSMK_10410.
- 2-Oxo-3-methylvalerate + H+ + Lipoamide <=> S-(2-Methylbutanoyl)-dihydrolipoamide + CO2 in the cytosol. 2-oxoisovalerate dehydrogenase, putative / 3-methyl-2-oxobutanoate dehydrogenase, putative / branched-chain alpha-keto acid dehydrogenase E1 alpha subunit, putative (EC 1.2.4.4), encoded by phm:PSMK_10410.
- Vitamin K + NADH + H+ <=> Reduced Vitamin K + NAD in the cytosol. NADH:(quinone-acceptor) oxidoreductase (EC 1.6.5.2), encoded by dat:HRM2_16600.
- 2 Reducedferredoxin + 2 H+ <=> 2 Oxidizedferredoxin + H2 in the cytosol. (FeFe)-hydrogenase (EC 1.12.7.2, 1.12.99.-), encoded by emi:Emin_1130 or atm:ANT_22050.
- H2S2O3 + O-Acetyl-L-serine + trdrd <=> Acetate + Sulfite + H+ + L-Cysteine + trdox in the cytosol. O3-Acetyl-L-serine acetate-lyase (adding hydrogen sulfide) (EC 2.5.1.47, 2.5.1.49), encoded by thap:FNC98_15825.
- 4 Cytochrome c2+ + O2 + 4 H+ <=> 4 Cytochrome c3+ + 2 H2O in the cytosol. Cytochrome C Oxidase (EC 1.7.2.1, 1.9.3.1), encoded by ech:ECH_1003 or rhj:HZY79_01585 or adn:Alide_3614 or ech:ECH_1002 or bgp:BGL_1c33450.
- NAD + 4-(Phosphonooxy)-threonine => NADH + CO2 + 3-Amino-2-oxopropyl phosphate in the cytosol. 4-(phosphonooxy)threonine:NAD oxidoreductase (EC 1.1.1.262), encoded by rhj:HZY79_12550.
- 2 GTP <=> cdiGMP + 2 PPi + 2 H+ in the cytosol. Pled (EC 2.7.7.65), encoded by ech:ECH_0773 or pht:BLM14_10260.
- Plastoquinol-9 + 2 Oxidized plastocyanin <=> Plastoquinone A + 2 Reduced plastocyanin + 2 H+ in the cytosol. Plastoquinol:oxidized-plastocyanin oxidoreductase (EC 1.10.9.1), encoded by dai:Desaci_0892.
- Plastoquinol-1 + 2 Oxidized plastocyanin <=> Plastoquinone-1 + 2 H+ + 2 Reduced plastocyanin in the cytosol. Plastoquinol:oxidized-plastocyanin oxidoreductase (EC 1.10.9.1), encoded by dai:Desaci_0892.
- H2O + Adenosine 3-5-bisphosphate => Phosphate + AMP in the cytosol. 3'(2'),5'-BISPHOSPHATE-NUCLEOTIDASE-RXN (EC 3.1.3.7), encoded by dal:Dalk_2742.
- tRNA with a 3' cytidine + CTP <=> tRNA with a 3' CC + PPi + H+ in the cytosol. CTP:tRNA cytidylyltransferase (EC 2.7.7.72), encoded by mes:Meso_2176.
- tRNA with a 3' CC + ATP <=> tRNA with a 3' CCA end + PPi + H+ in the cytosol. ATP:tRNA adenylyltransferase (EC 2.7.7.72), encoded by mes:Meso_2176.
- Adenylylselenate + ATP <=> 3'-Phosphoadenylylselenate + ADP + H+ in the cytosol. ATP:adenylylsulfate 3'-phosphotransferase (EC 2.7.1.25), encoded by star:G3545_22785 or cdq:BOQ54_18705 or rpe:RPE_1761 or taz:TREAZ_1731.
- tRNA uridine + C15812 + ATP <=> tRNA containing s2U + C15811 + PPi + AMP in the cytosol. [enzyme]-S-sulfanylcysteine:tRNA-uridine sulfurtransferase(ATP-hydrolysing) (EC 2.8.1.4), encoded by rxy:Rxyl_1354 or echs:ECHOSC_0781.
- Monocarboxylic acid amide + H2O <=> Carboxylic acid + NH3 in the cytosol. Monocarboxylic acid amide amidohydrolase (EC 3.5.1.4), encoded by lagg:B0E33_10030.
- 2 S + S-Adenosyl-L-methionine + Protein N6-(octanoyl)lysine <=> 5'-Deoxyadenosine + Protein N6-(lipoyl)lysine + L-Methionine + H+ in the cytosol. Protein N6 Octanoyl Lysine Sulfur Sulfurtransferase, encoded by ech:ECH_0490.
- Base Q + tRNA guanine <=> tRNA queuine + Guanine in the cytosol. tRNA-guanine:queuine tRNA-ribosyltransferase (EC 2.4.2.29), encoded by ech:ECH_0445.
- Citrate <=> Isocitrate in the cytosol. Aconitate Hydratase, Glyoxysome (EC 4.2.1.3), encoded by ech:ECH_1031.
- Acyl-[acyl-carrier protein] + NADP <=> trans-2,3-Dehydroacyl-[acyl-carrier protein] + NADPH + H+ in the cytosol. 1.3.1.10-RXN (EC 1.3.1.104, 1.3.1.39), encoded by echa:ECHHL_0720.
- 0.4 Protein biosynthesis + 0.15 RNA transcription + 0.05 DNA replication + 0.05 Lipid + 0.2 Cofactor Pool + 20 H2O + 20 ATP => Biomass + 20 ADP + 20 Phosphate in the cytosol. Biomass Reaction, no gene assigned.
- alpha-Tolualdehyde + H2O + NADP + 6 H+ => octanoate + NADPH in the cytosol. Aldehyde Dehydrogenase [Nad(P)+] (EC 1.2.1.5), no gene assigned.
- 2 H2O + Pyruvate + Oxaloacetate + H+ => Pimelate + 3 O2 in the cytosol. Lumped reaction for synthesis of pime, no gene assigned.
- Octanoyl-CoA + 3 H2O + 3 NAD + 3 O2 + 3 CoA => 3 NADH + 4 Acetyl-CoA + 3 H2O2 + 3 H+ in the cytosol. fatty acid oxidation (octanoyl-CoA), peroxisomal, no gene assigned.
- 4 H2O + 2 O2 + 4 Mn2+ => 8 H+ + 4 Manganese(IV) oxide in the cytosol. rxn46745_c (EC 1.16.3.3), no gene assigned.

Genes: ech:ECH_0992, ech:ECH_0509, dat:HRM2_16600, emi:Emin_1130, atm:ANT_22050, thap:FNC98_15825, ech:ECH_1003, rhj:HZY79_01585, adn:Alide_3614, ech:ECH_1002, bgp:BGL_1c33450, rhj:HZY79_12550, ech:ECH_0773, pht:BLM14_10260, dai:Desaci_0892, dal:Dalk_2742, mes:Meso_2176, star:G3545_22785, cdq:BOQ54_18705, rpe:RPE_1761, taz:TREAZ_1731, rxy:Rxyl_1354, echs:ECHOSC_0781, lagg:B0E33_10030, ech:ECH_0490, phm:PSMK_10410, ech:ECH_0445, ech:ECH_1031, echa:ECHHL_0720